Reactions with no subsystem in Komagataella phaffii GS115 (part 98 of 129)
Subsystem of modelPP_PHO (edkerk/pcSecYeastSpecies), a genome-scale metabolic model of Komagataella phaffii GS115. It holds 18092 reactions and 849 genes.

15701. r_PAS_chr2-2_0286_peptide_translation
   3070 H2O + 1535 ATP + 1535 GTP + 32 L-Tyrosyl-tRNA(Tyr) + 46 L-Alanyl-tRNA(Ala) + 37 L-Arginyl-tRNA(Arg) + 38 L-Asparaginyl-tRNA(Asn) + 16 L-Cysteinyl-tRNA(Cys) + 20 L-Glutaminyl-tRNA(Gln) + 37 Glycyl-tRNA(Gly) + 17 L-Histidyl-tRNA(His) + 47 L-Isoleucyl-tRNA(Ile) + 82 L-Leucyl-tRNA(Leu) + 54 L-Lysine-tRNA (Lys) + 18 L-Methionyl-tRNA (Met) + 37 L-Phenylalanyl-tRNA(Phe) + 37 L-Prolyl-tRNA(Pro) + 63 L-Seryl-tRNA(Ser) + 38 L-Threonyl-tRNA(Thr) + 18 L-Tryptophanyl-tRNA(Trp) + 53 L-Valyl-tRNA(Val) + 36 L-Aspartyl-tRNA(Asp) + 41 L-Glutamyl-tRNA(Glu) => 3070 H+ + 3070 Phosphate + 1535 ADP + 1535 GDP + 32 tRNA(Tyr) + 46 tRNA(Ala) + 37 tRNA(Arg) + 38 tRNA(Asn) + 16 tRNA(Cys) + 20 tRNA(Gln) + 37 tRNA(Gly) + 17 tRNA(His) + 47 tRNA(Ile) + 82 tRNA(Leu) + 54 tRNA(Lys) + 18 tRNA(Met) + 37 tRNA(Phe) + 37 tRNA(Pro) + 63 tRNA(Ser) + 38 tRNA(Thr) + 18 tRNA(Trp) + 53 tRNA(Val) + 36 tRNA(Asp) + 41 tRNA (Glu) + PAS_chr2-2_0286_peptide  (cytoplasm)

15702. r_PAS_chr2-2_0288_peptide_translation
   1314 H2O + 657 ATP + 657 GTP + 10 L-Tyrosyl-tRNA(Tyr) + 33 L-Alanyl-tRNA(Ala) + 10 L-Arginyl-tRNA(Arg) + 14 L-Asparaginyl-tRNA(Asn) + 3 L-Cysteinyl-tRNA(Cys) + 5 L-Glutaminyl-tRNA(Gln) + 28 Glycyl-tRNA(Gly) + 9 L-Histidyl-tRNA(His) + 22 L-Isoleucyl-tRNA(Ile) + 31 L-Leucyl-tRNA(Leu) + 20 L-Lysine-tRNA (Lys) + 8 L-Methionyl-tRNA (Met) + 12 L-Phenylalanyl-tRNA(Phe) + 18 L-Prolyl-tRNA(Pro) + 19 L-Seryl-tRNA(Ser) + 17 L-Threonyl-tRNA(Thr) + 4 L-Tryptophanyl-tRNA(Trp) + 23 L-Valyl-tRNA(Val) + 21 L-Aspartyl-tRNA(Asp) + 21 L-Glutamyl-tRNA(Glu) => 1314 H+ + 1314 Phosphate + 657 ADP + 657 GDP + 10 tRNA(Tyr) + 33 tRNA(Ala) + 10 tRNA(Arg) + 14 tRNA(Asn) + 3 tRNA(Cys) + 5 tRNA(Gln) + 28 tRNA(Gly) + 9 tRNA(His) + 22 tRNA(Ile) + 31 tRNA(Leu) + 20 tRNA(Lys) + 8 tRNA(Met) + 12 tRNA(Phe) + 18 tRNA(Pro) + 19 tRNA(Ser) + 17 tRNA(Thr) + 4 tRNA(Trp) + 23 tRNA(Val) + 21 tRNA(Asp) + 21 tRNA (Glu) + PAS_chr2-2_0288_peptide  (cytoplasm)

15703. r_PAS_chr2-2_0290_peptide_translation
   1102 H2O + 551 ATP + 551 GTP + 7 L-Tyrosyl-tRNA(Tyr) + 17 L-Alanyl-tRNA(Ala) + 16 L-Arginyl-tRNA(Arg) + 12 L-Asparaginyl-tRNA(Asn) + 5 L-Cysteinyl-tRNA(Cys) + 15 L-Glutaminyl-tRNA(Gln) + 13 Glycyl-tRNA(Gly) + 6 L-Histidyl-tRNA(His) + 12 L-Isoleucyl-tRNA(Ile) + 14 L-Leucyl-tRNA(Leu) + 22 L-Lysine-tRNA (Lys) + 6 L-Methionyl-tRNA (Met) + 8 L-Phenylalanyl-tRNA(Phe) + 22 L-Prolyl-tRNA(Pro) + 32 L-Seryl-tRNA(Ser) + 7 L-Threonyl-tRNA(Thr) + 11 L-Tryptophanyl-tRNA(Trp) + 15 L-Valyl-tRNA(Val) + 16 L-Aspartyl-tRNA(Asp) + 19 L-Glutamyl-tRNA(Glu) => 1102 H+ + 1102 Phosphate + 551 ADP + 551 GDP + 7 tRNA(Tyr) + 17 tRNA(Ala) + 16 tRNA(Arg) + 12 tRNA(Asn) + 5 tRNA(Cys) + 15 tRNA(Gln) + 13 tRNA(Gly) + 6 tRNA(His) + 12 tRNA(Ile) + 14 tRNA(Leu) + 22 tRNA(Lys) + 6 tRNA(Met) + 8 tRNA(Phe) + 22 tRNA(Pro) + 32 tRNA(Ser) + 7 tRNA(Thr) + 11 tRNA(Trp) + 15 tRNA(Val) + 16 tRNA(Asp) + 19 tRNA (Glu) + PAS_chr2-2_0290_peptide  (cytoplasm)

15704. r_PAS_chr2-2_0293_peptide_translation
   1110 H2O + 555 ATP + 555 GTP + 9 L-Tyrosyl-tRNA(Tyr) + 19 L-Alanyl-tRNA(Ala) + 14 L-Arginyl-tRNA(Arg) + 13 L-Asparaginyl-tRNA(Asn) + 3 L-Cysteinyl-tRNA(Cys) + 10 L-Glutaminyl-tRNA(Gln) + 16 Glycyl-tRNA(Gly) + 7 L-Histidyl-tRNA(His) + 5 L-Isoleucyl-tRNA(Ile) + 21 L-Leucyl-tRNA(Leu) + 20 L-Lysine-tRNA (Lys) + 9 L-Methionyl-tRNA (Met) + 11 L-Phenylalanyl-tRNA(Phe) + 23 L-Prolyl-tRNA(Pro) + 21 L-Seryl-tRNA(Ser) + 14 L-Threonyl-tRNA(Thr) + 9 L-Tryptophanyl-tRNA(Trp) + 16 L-Valyl-tRNA(Val) + 21 L-Aspartyl-tRNA(Asp) + 16 L-Glutamyl-tRNA(Glu) => 1110 H+ + 1110 Phosphate + 555 ADP + 555 GDP + 9 tRNA(Tyr) + 19 tRNA(Ala) + 14 tRNA(Arg) + 13 tRNA(Asn) + 3 tRNA(Cys) + 10 tRNA(Gln) + 16 tRNA(Gly) + 7 tRNA(His) + 5 tRNA(Ile) + 21 tRNA(Leu) + 20 tRNA(Lys) + 9 tRNA(Met) + 11 tRNA(Phe) + 23 tRNA(Pro) + 21 tRNA(Ser) + 14 tRNA(Thr) + 9 tRNA(Trp) + 16 tRNA(Val) + 21 tRNA(Asp) + 16 tRNA (Glu) + PAS_chr2-2_0293_peptide  (cytoplasm)

15705. r_PAS_chr2-2_0294_peptide_translation
   1590 H2O + 795 ATP + 795 GTP + 21 L-Tyrosyl-tRNA(Tyr) + 34 L-Alanyl-tRNA(Ala) + 21 L-Arginyl-tRNA(Arg) + 15 L-Asparaginyl-tRNA(Asn) + 6 L-Cysteinyl-tRNA(Cys) + 15 L-Glutaminyl-tRNA(Gln) + 37 Glycyl-tRNA(Gly) + 6 L-Histidyl-tRNA(His) + 15 L-Isoleucyl-tRNA(Ile) + 25 L-Leucyl-tRNA(Leu) + 27 L-Lysine-tRNA (Lys) + 19 L-Methionyl-tRNA (Met) + 17 L-Phenylalanyl-tRNA(Phe) + 15 L-Prolyl-tRNA(Pro) + 30 L-Seryl-tRNA(Ser) + 20 L-Threonyl-tRNA(Thr) + 3 L-Tryptophanyl-tRNA(Trp) + 25 L-Valyl-tRNA(Val) + 14 L-Aspartyl-tRNA(Asp) + 32 L-Glutamyl-tRNA(Glu) => 1590 H+ + 1590 Phosphate + 795 ADP + 795 GDP + 21 tRNA(Tyr) + 34 tRNA(Ala) + 21 tRNA(Arg) + 15 tRNA(Asn) + 6 tRNA(Cys) + 15 tRNA(Gln) + 37 tRNA(Gly) + 6 tRNA(His) + 15 tRNA(Ile) + 25 tRNA(Leu) + 27 tRNA(Lys) + 19 tRNA(Met) + 17 tRNA(Phe) + 15 tRNA(Pro) + 30 tRNA(Ser) + 20 tRNA(Thr) + 3 tRNA(Trp) + 25 tRNA(Val) + 14 tRNA(Asp) + 32 tRNA (Glu) + PAS_chr2-2_0294_peptide  (cytoplasm)

15706. r_PAS_chr2-2_0302_peptide_translation
   3106 H2O + 1553 ATP + 1553 GTP + 20 L-Tyrosyl-tRNA(Tyr) + 42 L-Alanyl-tRNA(Ala) + 35 L-Arginyl-tRNA(Arg) + 43 L-Asparaginyl-tRNA(Asn) + 7 L-Cysteinyl-tRNA(Cys) + 26 L-Glutaminyl-tRNA(Gln) + 46 Glycyl-tRNA(Gly) + 24 L-Histidyl-tRNA(His) + 66 L-Isoleucyl-tRNA(Ile) + 69 L-Leucyl-tRNA(Leu) + 47 L-Lysine-tRNA (Lys) + 10 L-Methionyl-tRNA (Met) + 36 L-Phenylalanyl-tRNA(Phe) + 31 L-Prolyl-tRNA(Pro) + 70 L-Seryl-tRNA(Ser) + 46 L-Threonyl-tRNA(Thr) + 3 L-Tryptophanyl-tRNA(Trp) + 57 L-Valyl-tRNA(Val) + 45 L-Aspartyl-tRNA(Asp) + 53 L-Glutamyl-tRNA(Glu) => 3106 H+ + 3106 Phosphate + 1553 ADP + 1553 GDP + 20 tRNA(Tyr) + 42 tRNA(Ala) + 35 tRNA(Arg) + 43 tRNA(Asn) + 7 tRNA(Cys) + 26 tRNA(Gln) + 46 tRNA(Gly) + 24 tRNA(His) + 66 tRNA(Ile) + 69 tRNA(Leu) + 47 tRNA(Lys) + 10 tRNA(Met) + 36 tRNA(Phe) + 31 tRNA(Pro) + 70 tRNA(Ser) + 46 tRNA(Thr) + 3 tRNA(Trp) + 57 tRNA(Val) + 45 tRNA(Asp) + 53 tRNA (Glu) + PAS_chr2-2_0302_peptide  (cytoplasm)

15707. r_PAS_chr2-2_0303_peptide_translation
   1858 H2O + 929 ATP + 929 GTP + 10 L-Tyrosyl-tRNA(Tyr) + 30 L-Alanyl-tRNA(Ala) + 23 L-Arginyl-tRNA(Arg) + 22 L-Asparaginyl-tRNA(Asn) + 2 L-Cysteinyl-tRNA(Cys) + 15 L-Glutaminyl-tRNA(Gln) + 36 Glycyl-tRNA(Gly) + 10 L-Histidyl-tRNA(His) + 24 L-Isoleucyl-tRNA(Ile) + 54 L-Leucyl-tRNA(Leu) + 19 L-Lysine-tRNA (Lys) + 11 L-Methionyl-tRNA (Met) + 20 L-Phenylalanyl-tRNA(Phe) + 25 L-Prolyl-tRNA(Pro) + 39 L-Seryl-tRNA(Ser) + 33 L-Threonyl-tRNA(Thr) + 8 L-Tryptophanyl-tRNA(Trp) + 33 L-Valyl-tRNA(Val) + 24 L-Aspartyl-tRNA(Asp) + 26 L-Glutamyl-tRNA(Glu) => 1858 H+ + 1858 Phosphate + 929 ADP + 929 GDP + 10 tRNA(Tyr) + 30 tRNA(Ala) + 23 tRNA(Arg) + 22 tRNA(Asn) + 2 tRNA(Cys) + 15 tRNA(Gln) + 36 tRNA(Gly) + 10 tRNA(His) + 24 tRNA(Ile) + 54 tRNA(Leu) + 19 tRNA(Lys) + 11 tRNA(Met) + 20 tRNA(Phe) + 25 tRNA(Pro) + 39 tRNA(Ser) + 33 tRNA(Thr) + 8 tRNA(Trp) + 33 tRNA(Val) + 24 tRNA(Asp) + 26 tRNA (Glu) + PAS_chr2-2_0303_peptide  (cytoplasm)

15708. r_PAS_chr2-2_0309_peptide_translation
   586 H2O + 293 ATP + 293 GTP + 7 L-Tyrosyl-tRNA(Tyr) + 6 L-Alanyl-tRNA(Ala) + 5 L-Arginyl-tRNA(Arg) + 8 L-Asparaginyl-tRNA(Asn) + L-Cysteinyl-tRNA(Cys) + 3 L-Glutaminyl-tRNA(Gln) + 9 Glycyl-tRNA(Gly) + 9 L-Isoleucyl-tRNA(Ile) + 15 L-Leucyl-tRNA(Leu) + 10 L-Lysine-tRNA (Lys) + 5 L-Methionyl-tRNA (Met) + 7 L-Phenylalanyl-tRNA(Phe) + 4 L-Prolyl-tRNA(Pro) + 16 L-Seryl-tRNA(Ser) + 9 L-Threonyl-tRNA(Thr) + L-Tryptophanyl-tRNA(Trp) + 9 L-Valyl-tRNA(Val) + 15 L-Aspartyl-tRNA(Asp) + 7 L-Glutamyl-tRNA(Glu) => 586 H+ + 586 Phosphate + 293 ADP + 293 GDP + 7 tRNA(Tyr) + 6 tRNA(Ala) + 5 tRNA(Arg) + 8 tRNA(Asn) + tRNA(Cys) + 3 tRNA(Gln) + 9 tRNA(Gly) + 9 tRNA(Ile) + 15 tRNA(Leu) + 10 tRNA(Lys) + 5 tRNA(Met) + 7 tRNA(Phe) + 4 tRNA(Pro) + 16 tRNA(Ser) + 9 tRNA(Thr) + tRNA(Trp) + 9 tRNA(Val) + 15 tRNA(Asp) + 7 tRNA (Glu) + PAS_chr2-2_0309_peptide  (cytoplasm)

15709. r_PAS_chr2-2_0311_peptide_translation
   686 H2O + 343 ATP + 343 GTP + 8 L-Tyrosyl-tRNA(Tyr) + 2 L-Alanyl-tRNA(Ala) + 8 L-Arginyl-tRNA(Arg) + 12 L-Asparaginyl-tRNA(Asn) + 7 L-Cysteinyl-tRNA(Cys) + 6 L-Glutaminyl-tRNA(Gln) + 13 Glycyl-tRNA(Gly) + 6 L-Histidyl-tRNA(His) + 11 L-Isoleucyl-tRNA(Ile) + 13 L-Leucyl-tRNA(Leu) + 9 L-Lysine-tRNA (Lys) + 4 L-Methionyl-tRNA (Met) + 7 L-Phenylalanyl-tRNA(Phe) + 13 L-Prolyl-tRNA(Pro) + 5 L-Seryl-tRNA(Ser) + 10 L-Threonyl-tRNA(Thr) + 2 L-Tryptophanyl-tRNA(Trp) + 12 L-Valyl-tRNA(Val) + 10 L-Aspartyl-tRNA(Asp) + 13 L-Glutamyl-tRNA(Glu) => 686 H+ + 686 Phosphate + 343 ADP + 343 GDP + 8 tRNA(Tyr) + 2 tRNA(Ala) + 8 tRNA(Arg) + 12 tRNA(Asn) + 7 tRNA(Cys) + 6 tRNA(Gln) + 13 tRNA(Gly) + 6 tRNA(His) + 11 tRNA(Ile) + 13 tRNA(Leu) + 9 tRNA(Lys) + 4 tRNA(Met) + 7 tRNA(Phe) + 13 tRNA(Pro) + 5 tRNA(Ser) + 10 tRNA(Thr) + 2 tRNA(Trp) + 12 tRNA(Val) + 10 tRNA(Asp) + 13 tRNA (Glu) + PAS_chr2-2_0311_peptide  (cytoplasm)

15710. r_PAS_chr2-2_0314_peptide_translation
   5054 H2O + 2527 ATP + 2527 GTP + 37 L-Tyrosyl-tRNA(Tyr) + 71 L-Alanyl-tRNA(Ala) + 62 L-Arginyl-tRNA(Arg) + 75 L-Asparaginyl-tRNA(Asn) + 12 L-Cysteinyl-tRNA(Cys) + 45 L-Glutaminyl-tRNA(Gln) + 63 Glycyl-tRNA(Gly) + 33 L-Histidyl-tRNA(His) + 83 L-Isoleucyl-tRNA(Ile) + 148 L-Leucyl-tRNA(Leu) + 91 L-Lysine-tRNA (Lys) + 19 L-Methionyl-tRNA (Met) + 49 L-Phenylalanyl-tRNA(Phe) + 57 L-Prolyl-tRNA(Pro) + 112 L-Seryl-tRNA(Ser) + 59 L-Threonyl-tRNA(Thr) + 10 L-Tryptophanyl-tRNA(Trp) + 74 L-Valyl-tRNA(Val) + 76 L-Aspartyl-tRNA(Asp) + 87 L-Glutamyl-tRNA(Glu) => 5054 H+ + 5054 Phosphate + 2527 ADP + 2527 GDP + 37 tRNA(Tyr) + 71 tRNA(Ala) + 62 tRNA(Arg) + 75 tRNA(Asn) + 12 tRNA(Cys) + 45 tRNA(Gln) + 63 tRNA(Gly) + 33 tRNA(His) + 83 tRNA(Ile) + 148 tRNA(Leu) + 91 tRNA(Lys) + 19 tRNA(Met) + 49 tRNA(Phe) + 57 tRNA(Pro) + 112 tRNA(Ser) + 59 tRNA(Thr) + 10 tRNA(Trp) + 74 tRNA(Val) + 76 tRNA(Asp) + 87 tRNA (Glu) + PAS_chr2-2_0314_peptide  (cytoplasm)

15711. r_PAS_chr2-2_0317_peptide_translation
   1730 H2O + 865 ATP + 865 GTP + 16 L-Tyrosyl-tRNA(Tyr) + 26 L-Alanyl-tRNA(Ala) + 17 L-Arginyl-tRNA(Arg) + 18 L-Asparaginyl-tRNA(Asn) + 8 L-Cysteinyl-tRNA(Cys) + 22 L-Glutaminyl-tRNA(Gln) + 24 Glycyl-tRNA(Gly) + 16 L-Histidyl-tRNA(His) + 37 L-Isoleucyl-tRNA(Ile) + 38 L-Leucyl-tRNA(Leu) + 28 L-Lysine-tRNA (Lys) + 13 L-Methionyl-tRNA (Met) + 17 L-Phenylalanyl-tRNA(Phe) + 17 L-Prolyl-tRNA(Pro) + 31 L-Seryl-tRNA(Ser) + 21 L-Threonyl-tRNA(Thr) + 8 L-Tryptophanyl-tRNA(Trp) + 22 L-Valyl-tRNA(Val) + 21 L-Aspartyl-tRNA(Asp) + 32 L-Glutamyl-tRNA(Glu) => 1730 H+ + 1730 Phosphate + 865 ADP + 865 GDP + 16 tRNA(Tyr) + 26 tRNA(Ala) + 17 tRNA(Arg) + 18 tRNA(Asn) + 8 tRNA(Cys) + 22 tRNA(Gln) + 24 tRNA(Gly) + 16 tRNA(His) + 37 tRNA(Ile) + 38 tRNA(Leu) + 28 tRNA(Lys) + 13 tRNA(Met) + 17 tRNA(Phe) + 17 tRNA(Pro) + 31 tRNA(Ser) + 21 tRNA(Thr) + 8 tRNA(Trp) + 22 tRNA(Val) + 21 tRNA(Asp) + 32 tRNA (Glu) + PAS_chr2-2_0317_peptide  (cytoplasm)

15712. r_PAS_chr2-2_0318_peptide_translation
   1754 H2O + 877 ATP + 877 GTP + 10 L-Tyrosyl-tRNA(Tyr) + 30 L-Alanyl-tRNA(Ala) + 14 L-Arginyl-tRNA(Arg) + 19 L-Asparaginyl-tRNA(Asn) + 5 L-Cysteinyl-tRNA(Cys) + 17 L-Glutaminyl-tRNA(Gln) + 30 Glycyl-tRNA(Gly) + 9 L-Histidyl-tRNA(His) + 27 L-Isoleucyl-tRNA(Ile) + 44 L-Leucyl-tRNA(Leu) + 27 L-Lysine-tRNA (Lys) + 12 L-Methionyl-tRNA (Met) + 23 L-Phenylalanyl-tRNA(Phe) + 17 L-Prolyl-tRNA(Pro) + 44 L-Seryl-tRNA(Ser) + 25 L-Threonyl-tRNA(Thr) + 5 L-Tryptophanyl-tRNA(Trp) + 28 L-Valyl-tRNA(Val) + 25 L-Aspartyl-tRNA(Asp) + 27 L-Glutamyl-tRNA(Glu) => 1754 H+ + 1754 Phosphate + 877 ADP + 877 GDP + 10 tRNA(Tyr) + 30 tRNA(Ala) + 14 tRNA(Arg) + 19 tRNA(Asn) + 5 tRNA(Cys) + 17 tRNA(Gln) + 30 tRNA(Gly) + 9 tRNA(His) + 27 tRNA(Ile) + 44 tRNA(Leu) + 27 tRNA(Lys) + 12 tRNA(Met) + 23 tRNA(Phe) + 17 tRNA(Pro) + 44 tRNA(Ser) + 25 tRNA(Thr) + 5 tRNA(Trp) + 28 tRNA(Val) + 25 tRNA(Asp) + 27 tRNA (Glu) + PAS_chr2-2_0318_peptide  (cytoplasm)

15713. r_PAS_chr2-2_0322_peptide_translation
   862 H2O + 431 ATP + 431 GTP + 10 L-Tyrosyl-tRNA(Tyr) + 9 L-Alanyl-tRNA(Ala) + 6 L-Arginyl-tRNA(Arg) + 15 L-Asparaginyl-tRNA(Asn) + 4 L-Cysteinyl-tRNA(Cys) + 7 L-Glutaminyl-tRNA(Gln) + 10 Glycyl-tRNA(Gly) + 14 L-Histidyl-tRNA(His) + 16 L-Isoleucyl-tRNA(Ile) + 20 L-Leucyl-tRNA(Leu) + 20 L-Lysine-tRNA (Lys) + 5 L-Methionyl-tRNA (Met) + 4 L-Phenylalanyl-tRNA(Phe) + 8 L-Prolyl-tRNA(Pro) + 20 L-Seryl-tRNA(Ser) + 7 L-Threonyl-tRNA(Thr) + 3 L-Tryptophanyl-tRNA(Trp) + 11 L-Valyl-tRNA(Val) + 9 L-Aspartyl-tRNA(Asp) + 17 L-Glutamyl-tRNA(Glu) => 862 H+ + 862 Phosphate + 431 ADP + 431 GDP + 10 tRNA(Tyr) + 9 tRNA(Ala) + 6 tRNA(Arg) + 15 tRNA(Asn) + 4 tRNA(Cys) + 7 tRNA(Gln) + 10 tRNA(Gly) + 14 tRNA(His) + 16 tRNA(Ile) + 20 tRNA(Leu) + 20 tRNA(Lys) + 5 tRNA(Met) + 4 tRNA(Phe) + 8 tRNA(Pro) + 20 tRNA(Ser) + 7 tRNA(Thr) + 3 tRNA(Trp) + 11 tRNA(Val) + 9 tRNA(Asp) + 17 tRNA (Glu) + PAS_chr2-2_0322_peptide  (cytoplasm)

15714. r_PAS_chr2-2_0329_peptide_translation
   1930 H2O + 965 ATP + 965 GTP + 13 L-Tyrosyl-tRNA(Tyr) + 43 L-Alanyl-tRNA(Ala) + 27 L-Arginyl-tRNA(Arg) + 13 L-Asparaginyl-tRNA(Asn) + 5 L-Cysteinyl-tRNA(Cys) + 16 L-Glutaminyl-tRNA(Gln) + 22 Glycyl-tRNA(Gly) + 14 L-Histidyl-tRNA(His) + 32 L-Isoleucyl-tRNA(Ile) + 52 L-Leucyl-tRNA(Leu) + 31 L-Lysine-tRNA (Lys) + 13 L-Methionyl-tRNA (Met) + 17 L-Phenylalanyl-tRNA(Phe) + 16 L-Prolyl-tRNA(Pro) + 33 L-Seryl-tRNA(Ser) + 30 L-Threonyl-tRNA(Thr) + 7 L-Tryptophanyl-tRNA(Trp) + 28 L-Valyl-tRNA(Val) + 33 L-Aspartyl-tRNA(Asp) + 37 L-Glutamyl-tRNA(Glu) => 1930 H+ + 1930 Phosphate + 965 ADP + 965 GDP + 13 tRNA(Tyr) + 43 tRNA(Ala) + 27 tRNA(Arg) + 13 tRNA(Asn) + 5 tRNA(Cys) + 16 tRNA(Gln) + 22 tRNA(Gly) + 14 tRNA(His) + 32 tRNA(Ile) + 52 tRNA(Leu) + 31 tRNA(Lys) + 13 tRNA(Met) + 17 tRNA(Phe) + 16 tRNA(Pro) + 33 tRNA(Ser) + 30 tRNA(Thr) + 7 tRNA(Trp) + 28 tRNA(Val) + 33 tRNA(Asp) + 37 tRNA (Glu) + PAS_chr2-2_0329_peptide  (cytoplasm)

15715. r_PAS_chr2-2_0330_peptide_translation
   1518 H2O + 759 ATP + 759 GTP + 18 L-Tyrosyl-tRNA(Tyr) + 27 L-Alanyl-tRNA(Ala) + 14 L-Arginyl-tRNA(Arg) + 11 L-Asparaginyl-tRNA(Asn) + 7 L-Cysteinyl-tRNA(Cys) + 6 L-Glutaminyl-tRNA(Gln) + 17 Glycyl-tRNA(Gly) + 8 L-Histidyl-tRNA(His) + 29 L-Isoleucyl-tRNA(Ile) + 48 L-Leucyl-tRNA(Leu) + 11 L-Lysine-tRNA (Lys) + 12 L-Methionyl-tRNA (Met) + 31 L-Phenylalanyl-tRNA(Phe) + 25 L-Prolyl-tRNA(Pro) + 37 L-Seryl-tRNA(Ser) + 21 L-Threonyl-tRNA(Thr) + 13 L-Tryptophanyl-tRNA(Trp) + 22 L-Valyl-tRNA(Val) + 14 L-Aspartyl-tRNA(Asp) + 8 L-Glutamyl-tRNA(Glu) => 1518 H+ + 1518 Phosphate + 759 ADP + 759 GDP + 18 tRNA(Tyr) + 27 tRNA(Ala) + 14 tRNA(Arg) + 11 tRNA(Asn) + 7 tRNA(Cys) + 6 tRNA(Gln) + 17 tRNA(Gly) + 8 tRNA(His) + 29 tRNA(Ile) + 48 tRNA(Leu) + 11 tRNA(Lys) + 12 tRNA(Met) + 31 tRNA(Phe) + 25 tRNA(Pro) + 37 tRNA(Ser) + 21 tRNA(Thr) + 13 tRNA(Trp) + 22 tRNA(Val) + 14 tRNA(Asp) + 8 tRNA (Glu) + PAS_chr2-2_0330_peptide  (cytoplasm)

15716. r_PAS_chr2-2_0337_peptide_translation
   1302 H2O + 651 ATP + 651 GTP + 11 L-Tyrosyl-tRNA(Tyr) + 37 L-Alanyl-tRNA(Ala) + 10 L-Arginyl-tRNA(Arg) + 10 L-Asparaginyl-tRNA(Asn) + 4 L-Cysteinyl-tRNA(Cys) + 9 L-Glutaminyl-tRNA(Gln) + 19 Glycyl-tRNA(Gly) + L-Histidyl-tRNA(His) + 25 L-Isoleucyl-tRNA(Ile) + 33 L-Leucyl-tRNA(Leu) + 30 L-Lysine-tRNA (Lys) + 4 L-Methionyl-tRNA (Met) + 13 L-Phenylalanyl-tRNA(Phe) + 8 L-Prolyl-tRNA(Pro) + 23 L-Seryl-tRNA(Ser) + 17 L-Threonyl-tRNA(Thr) + 2 L-Tryptophanyl-tRNA(Trp) + 21 L-Valyl-tRNA(Val) + 20 L-Aspartyl-tRNA(Asp) + 28 L-Glutamyl-tRNA(Glu) => 1302 H+ + 1302 Phosphate + 651 ADP + 651 GDP + 11 tRNA(Tyr) + 37 tRNA(Ala) + 10 tRNA(Arg) + 10 tRNA(Asn) + 4 tRNA(Cys) + 9 tRNA(Gln) + 19 tRNA(Gly) + tRNA(His) + 25 tRNA(Ile) + 33 tRNA(Leu) + 30 tRNA(Lys) + 4 tRNA(Met) + 13 tRNA(Phe) + 8 tRNA(Pro) + 23 tRNA(Ser) + 17 tRNA(Thr) + 2 tRNA(Trp) + 21 tRNA(Val) + 20 tRNA(Asp) + 28 tRNA (Glu) + PAS_chr2-2_0337_peptide  (cytoplasm)

15717. r_PAS_chr2-2_0338_peptide_translation
   1414 H2O + 707 ATP + 707 GTP + 11 L-Tyrosyl-tRNA(Tyr) + 38 L-Alanyl-tRNA(Ala) + 14 L-Arginyl-tRNA(Arg) + 14 L-Asparaginyl-tRNA(Asn) + 4 L-Cysteinyl-tRNA(Cys) + 16 L-Glutaminyl-tRNA(Gln) + 16 Glycyl-tRNA(Gly) + L-Histidyl-tRNA(His) + 23 L-Isoleucyl-tRNA(Ile) + 33 L-Leucyl-tRNA(Leu) + 24 L-Lysine-tRNA (Lys) + 5 L-Methionyl-tRNA (Met) + 17 L-Phenylalanyl-tRNA(Phe) + 12 L-Prolyl-tRNA(Pro) + 22 L-Seryl-tRNA(Ser) + 23 L-Threonyl-tRNA(Thr) + 2 L-Tryptophanyl-tRNA(Trp) + 30 L-Valyl-tRNA(Val) + 21 L-Aspartyl-tRNA(Asp) + 27 L-Glutamyl-tRNA(Glu) => 1414 H+ + 1414 Phosphate + 707 ADP + 707 GDP + 11 tRNA(Tyr) + 38 tRNA(Ala) + 14 tRNA(Arg) + 14 tRNA(Asn) + 4 tRNA(Cys) + 16 tRNA(Gln) + 16 tRNA(Gly) + tRNA(His) + 23 tRNA(Ile) + 33 tRNA(Leu) + 24 tRNA(Lys) + 5 tRNA(Met) + 17 tRNA(Phe) + 12 tRNA(Pro) + 22 tRNA(Ser) + 23 tRNA(Thr) + 2 tRNA(Trp) + 30 tRNA(Val) + 21 tRNA(Asp) + 27 tRNA (Glu) + PAS_chr2-2_0338_peptide  (cytoplasm)

15718. r_PAS_chr2-2_0343_peptide_translation
   2462 H2O + 1231 ATP + 1231 GTP + 18 L-Tyrosyl-tRNA(Tyr) + 39 L-Alanyl-tRNA(Ala) + 29 L-Arginyl-tRNA(Arg) + 25 L-Asparaginyl-tRNA(Asn) + 9 L-Cysteinyl-tRNA(Cys) + 13 L-Glutaminyl-tRNA(Gln) + 53 Glycyl-tRNA(Gly) + 12 L-Histidyl-tRNA(His) + 47 L-Isoleucyl-tRNA(Ile) + 77 L-Leucyl-tRNA(Leu) + 26 L-Lysine-tRNA (Lys) + 14 L-Methionyl-tRNA (Met) + 39 L-Phenylalanyl-tRNA(Phe) + 26 L-Prolyl-tRNA(Pro) + 63 L-Seryl-tRNA(Ser) + 28 L-Threonyl-tRNA(Thr) + 6 L-Tryptophanyl-tRNA(Trp) + 47 L-Valyl-tRNA(Val) + 22 L-Aspartyl-tRNA(Asp) + 22 L-Glutamyl-tRNA(Glu) => 2462 H+ + 2462 Phosphate + 1231 ADP + 1231 GDP + 18 tRNA(Tyr) + 39 tRNA(Ala) + 29 tRNA(Arg) + 25 tRNA(Asn) + 9 tRNA(Cys) + 13 tRNA(Gln) + 53 tRNA(Gly) + 12 tRNA(His) + 47 tRNA(Ile) + 77 tRNA(Leu) + 26 tRNA(Lys) + 14 tRNA(Met) + 39 tRNA(Phe) + 26 tRNA(Pro) + 63 tRNA(Ser) + 28 tRNA(Thr) + 6 tRNA(Trp) + 47 tRNA(Val) + 22 tRNA(Asp) + 22 tRNA (Glu) + PAS_chr2-2_0343_peptide  (cytoplasm)

15719. r_PAS_chr2-2_0346_peptide_translation
   546 H2O + 273 ATP + 273 GTP + 4 L-Tyrosyl-tRNA(Tyr) + 10 L-Alanyl-tRNA(Ala) + 5 L-Arginyl-tRNA(Arg) + 5 L-Asparaginyl-tRNA(Asn) + 2 L-Cysteinyl-tRNA(Cys) + 8 L-Glutaminyl-tRNA(Gln) + 6 Glycyl-tRNA(Gly) + 4 L-Histidyl-tRNA(His) + 9 L-Isoleucyl-tRNA(Ile) + 20 L-Leucyl-tRNA(Leu) + 5 L-Lysine-tRNA (Lys) + 2 L-Methionyl-tRNA (Met) + 15 L-Phenylalanyl-tRNA(Phe) + 4 L-Prolyl-tRNA(Pro) + 14 L-Seryl-tRNA(Ser) + 11 L-Threonyl-tRNA(Thr) + 7 L-Valyl-tRNA(Val) + L-Aspartyl-tRNA(Asp) + 4 L-Glutamyl-tRNA(Glu) => 546 H+ + 546 Phosphate + 273 ADP + 273 GDP + 4 tRNA(Tyr) + 10 tRNA(Ala) + 5 tRNA(Arg) + 5 tRNA(Asn) + 2 tRNA(Cys) + 8 tRNA(Gln) + 6 tRNA(Gly) + 4 tRNA(His) + 9 tRNA(Ile) + 20 tRNA(Leu) + 5 tRNA(Lys) + 2 tRNA(Met) + 15 tRNA(Phe) + 4 tRNA(Pro) + 14 tRNA(Ser) + 11 tRNA(Thr) + 7 tRNA(Val) + tRNA(Asp) + 4 tRNA (Glu) + PAS_chr2-2_0346_peptide  (cytoplasm)

15720. r_PAS_chr2-2_0349_peptide_translation
   5774 H2O + 2887 ATP + 2887 GTP + 45 L-Tyrosyl-tRNA(Tyr) + 76 L-Alanyl-tRNA(Ala) + 85 L-Arginyl-tRNA(Arg) + 64 L-Asparaginyl-tRNA(Asn) + 22 L-Cysteinyl-tRNA(Cys) + 73 L-Glutaminyl-tRNA(Gln) + 89 Glycyl-tRNA(Gly) + 23 L-Histidyl-tRNA(His) + 80 L-Isoleucyl-tRNA(Ile) + 142 L-Leucyl-tRNA(Leu) + 98 L-Lysine-tRNA (Lys) + 27 L-Methionyl-tRNA (Met) + 46 L-Phenylalanyl-tRNA(Phe) + 63 L-Prolyl-tRNA(Pro) + 125 L-Seryl-tRNA(Ser) + 78 L-Threonyl-tRNA(Thr) + 8 L-Tryptophanyl-tRNA(Trp) + 99 L-Valyl-tRNA(Val) + 98 L-Aspartyl-tRNA(Asp) + 102 L-Glutamyl-tRNA(Glu) => 5774 H+ + 5774 Phosphate + 2887 ADP + 2887 GDP + 45 tRNA(Tyr) + 76 tRNA(Ala) + 85 tRNA(Arg) + 64 tRNA(Asn) + 22 tRNA(Cys) + 73 tRNA(Gln) + 89 tRNA(Gly) + 23 tRNA(His) + 80 tRNA(Ile) + 142 tRNA(Leu) + 98 tRNA(Lys) + 27 tRNA(Met) + 46 tRNA(Phe) + 63 tRNA(Pro) + 125 tRNA(Ser) + 78 tRNA(Thr) + 8 tRNA(Trp) + 99 tRNA(Val) + 98 tRNA(Asp) + 102 tRNA (Glu) + PAS_chr2-2_0349_peptide  (cytoplasm)

15721. r_PAS_chr2-2_0355_peptide_translation
   1138 H2O + 569 ATP + 569 GTP + 9 L-Tyrosyl-tRNA(Tyr) + 31 L-Alanyl-tRNA(Ala) + 9 L-Arginyl-tRNA(Arg) + 4 L-Asparaginyl-tRNA(Asn) + 2 L-Cysteinyl-tRNA(Cys) + 7 L-Glutaminyl-tRNA(Gln) + 30 Glycyl-tRNA(Gly) + L-Histidyl-tRNA(His) + 15 L-Isoleucyl-tRNA(Ile) + 22 L-Leucyl-tRNA(Leu) + 23 L-Lysine-tRNA (Lys) + 8 L-Methionyl-tRNA (Met) + 18 L-Phenylalanyl-tRNA(Phe) + 14 L-Prolyl-tRNA(Pro) + 21 L-Seryl-tRNA(Ser) + 18 L-Threonyl-tRNA(Thr) + 3 L-Tryptophanyl-tRNA(Trp) + 27 L-Valyl-tRNA(Val) + 13 L-Aspartyl-tRNA(Asp) + 9 L-Glutamyl-tRNA(Glu) => 1138 H+ + 1138 Phosphate + 569 ADP + 569 GDP + 9 tRNA(Tyr) + 31 tRNA(Ala) + 9 tRNA(Arg) + 4 tRNA(Asn) + 2 tRNA(Cys) + 7 tRNA(Gln) + 30 tRNA(Gly) + tRNA(His) + 15 tRNA(Ile) + 22 tRNA(Leu) + 23 tRNA(Lys) + 8 tRNA(Met) + 18 tRNA(Phe) + 14 tRNA(Pro) + 21 tRNA(Ser) + 18 tRNA(Thr) + 3 tRNA(Trp) + 27 tRNA(Val) + 13 tRNA(Asp) + 9 tRNA (Glu) + PAS_chr2-2_0355_peptide  (cytoplasm)

15722. r_PAS_chr2-2_0357_peptide_translation
   1566 H2O + 783 ATP + 783 GTP + 17 L-Tyrosyl-tRNA(Tyr) + 19 L-Alanyl-tRNA(Ala) + 8 L-Arginyl-tRNA(Arg) + 11 L-Asparaginyl-tRNA(Asn) + 5 L-Cysteinyl-tRNA(Cys) + 11 L-Glutaminyl-tRNA(Gln) + 28 Glycyl-tRNA(Gly) + 10 L-Histidyl-tRNA(His) + 32 L-Isoleucyl-tRNA(Ile) + 51 L-Leucyl-tRNA(Leu) + 19 L-Lysine-tRNA (Lys) + 11 L-Methionyl-tRNA (Met) + 36 L-Phenylalanyl-tRNA(Phe) + 18 L-Prolyl-tRNA(Pro) + 25 L-Seryl-tRNA(Ser) + 26 L-Threonyl-tRNA(Thr) + 9 L-Tryptophanyl-tRNA(Trp) + 25 L-Valyl-tRNA(Val) + 15 L-Aspartyl-tRNA(Asp) + 15 L-Glutamyl-tRNA(Glu) => 1566 H+ + 1566 Phosphate + 783 ADP + 783 GDP + 17 tRNA(Tyr) + 19 tRNA(Ala) + 8 tRNA(Arg) + 11 tRNA(Asn) + 5 tRNA(Cys) + 11 tRNA(Gln) + 28 tRNA(Gly) + 10 tRNA(His) + 32 tRNA(Ile) + 51 tRNA(Leu) + 19 tRNA(Lys) + 11 tRNA(Met) + 36 tRNA(Phe) + 18 tRNA(Pro) + 25 tRNA(Ser) + 26 tRNA(Thr) + 9 tRNA(Trp) + 25 tRNA(Val) + 15 tRNA(Asp) + 15 tRNA (Glu) + PAS_chr2-2_0357_peptide  (cytoplasm)

15723. r_PAS_chr2-2_0359_peptide_translation
   986 H2O + 493 ATP + 493 GTP + 10 L-Tyrosyl-tRNA(Tyr) + 9 L-Alanyl-tRNA(Ala) + 10 L-Arginyl-tRNA(Arg) + 11 L-Asparaginyl-tRNA(Asn) + 2 L-Cysteinyl-tRNA(Cys) + 12 L-Glutaminyl-tRNA(Gln) + 19 Glycyl-tRNA(Gly) + 7 L-Histidyl-tRNA(His) + 15 L-Isoleucyl-tRNA(Ile) + 22 L-Leucyl-tRNA(Leu) + 17 L-Lysine-tRNA (Lys) + 6 L-Methionyl-tRNA (Met) + 19 L-Phenylalanyl-tRNA(Phe) + 11 L-Prolyl-tRNA(Pro) + 16 L-Seryl-tRNA(Ser) + 10 L-Threonyl-tRNA(Thr) + 3 L-Tryptophanyl-tRNA(Trp) + 14 L-Valyl-tRNA(Val) + 21 L-Aspartyl-tRNA(Asp) + 12 L-Glutamyl-tRNA(Glu) => 986 H+ + 986 Phosphate + 493 ADP + 493 GDP + 10 tRNA(Tyr) + 9 tRNA(Ala) + 10 tRNA(Arg) + 11 tRNA(Asn) + 2 tRNA(Cys) + 12 tRNA(Gln) + 19 tRNA(Gly) + 7 tRNA(His) + 15 tRNA(Ile) + 22 tRNA(Leu) + 17 tRNA(Lys) + 6 tRNA(Met) + 19 tRNA(Phe) + 11 tRNA(Pro) + 16 tRNA(Ser) + 10 tRNA(Thr) + 3 tRNA(Trp) + 14 tRNA(Val) + 21 tRNA(Asp) + 12 tRNA (Glu) + PAS_chr2-2_0359_peptide  (cytoplasm)

15724. r_PAS_chr2-2_0366_peptide_translation
   642 H2O + 321 ATP + 321 GTP + 7 L-Tyrosyl-tRNA(Tyr) + 12 L-Alanyl-tRNA(Ala) + 11 L-Arginyl-tRNA(Arg) + 8 L-Asparaginyl-tRNA(Asn) + L-Cysteinyl-tRNA(Cys) + 8 L-Glutaminyl-tRNA(Gln) + 12 Glycyl-tRNA(Gly) + 4 L-Histidyl-tRNA(His) + 10 L-Isoleucyl-tRNA(Ile) + 10 L-Leucyl-tRNA(Leu) + 15 L-Lysine-tRNA (Lys) + 4 L-Methionyl-tRNA (Met) + 5 L-Phenylalanyl-tRNA(Phe) + 4 L-Prolyl-tRNA(Pro) + 10 L-Seryl-tRNA(Ser) + 10 L-Threonyl-tRNA(Thr) + 4 L-Tryptophanyl-tRNA(Trp) + 8 L-Valyl-tRNA(Val) + 8 L-Aspartyl-tRNA(Asp) + 9 L-Glutamyl-tRNA(Glu) => 642 H+ + 642 Phosphate + 321 ADP + 321 GDP + 7 tRNA(Tyr) + 12 tRNA(Ala) + 11 tRNA(Arg) + 8 tRNA(Asn) + tRNA(Cys) + 8 tRNA(Gln) + 12 tRNA(Gly) + 4 tRNA(His) + 10 tRNA(Ile) + 10 tRNA(Leu) + 15 tRNA(Lys) + 4 tRNA(Met) + 5 tRNA(Phe) + 4 tRNA(Pro) + 10 tRNA(Ser) + 10 tRNA(Thr) + 4 tRNA(Trp) + 8 tRNA(Val) + 8 tRNA(Asp) + 9 tRNA (Glu) + PAS_chr2-2_0366_peptide  (cytoplasm)

15725. r_PAS_chr2-2_0380_peptide_translation
   3690 H2O + 1845 ATP + 1845 GTP + 28 L-Tyrosyl-tRNA(Tyr) + 61 L-Alanyl-tRNA(Ala) + 41 L-Arginyl-tRNA(Arg) + 35 L-Asparaginyl-tRNA(Asn) + 5 L-Cysteinyl-tRNA(Cys) + 40 L-Glutaminyl-tRNA(Gln) + 46 Glycyl-tRNA(Gly) + 18 L-Histidyl-tRNA(His) + 52 L-Isoleucyl-tRNA(Ile) + 93 L-Leucyl-tRNA(Leu) + 66 L-Lysine-tRNA (Lys) + 17 L-Methionyl-tRNA (Met) + 48 L-Phenylalanyl-tRNA(Phe) + 32 L-Prolyl-tRNA(Pro) + 85 L-Seryl-tRNA(Ser) + 58 L-Threonyl-tRNA(Thr) + 21 L-Tryptophanyl-tRNA(Trp) + 61 L-Valyl-tRNA(Val) + 64 L-Aspartyl-tRNA(Asp) + 51 L-Glutamyl-tRNA(Glu) => 3690 H+ + 3690 Phosphate + 1845 ADP + 1845 GDP + 28 tRNA(Tyr) + 61 tRNA(Ala) + 41 tRNA(Arg) + 35 tRNA(Asn) + 5 tRNA(Cys) + 40 tRNA(Gln) + 46 tRNA(Gly) + 18 tRNA(His) + 52 tRNA(Ile) + 93 tRNA(Leu) + 66 tRNA(Lys) + 17 tRNA(Met) + 48 tRNA(Phe) + 32 tRNA(Pro) + 85 tRNA(Ser) + 58 tRNA(Thr) + 21 tRNA(Trp) + 61 tRNA(Val) + 64 tRNA(Asp) + 51 tRNA (Glu) + PAS_chr2-2_0380_peptide  (cytoplasm)

15726. r_PAS_chr2-2_0382_peptide_translation
   650 H2O + 325 ATP + 325 GTP + 5 L-Tyrosyl-tRNA(Tyr) + 3 L-Alanyl-tRNA(Ala) + L-Arginyl-tRNA(Arg) + 7 L-Asparaginyl-tRNA(Asn) + 3 L-Cysteinyl-tRNA(Cys) + 7 L-Glutaminyl-tRNA(Gln) + 14 Glycyl-tRNA(Gly) + 2 L-Histidyl-tRNA(His) + 10 L-Isoleucyl-tRNA(Ile) + 16 L-Leucyl-tRNA(Leu) + 21 L-Lysine-tRNA (Lys) + 2 L-Methionyl-tRNA (Met) + 13 L-Phenylalanyl-tRNA(Phe) + 9 L-Prolyl-tRNA(Pro) + 11 L-Seryl-tRNA(Ser) + 5 L-Threonyl-tRNA(Thr) + L-Tryptophanyl-tRNA(Trp) + 9 L-Valyl-tRNA(Val) + 8 L-Aspartyl-tRNA(Asp) + 15 L-Glutamyl-tRNA(Glu) => 650 H+ + 650 Phosphate + 325 ADP + 325 GDP + 5 tRNA(Tyr) + 3 tRNA(Ala) + tRNA(Arg) + 7 tRNA(Asn) + 3 tRNA(Cys) + 7 tRNA(Gln) + 14 tRNA(Gly) + 2 tRNA(His) + 10 tRNA(Ile) + 16 tRNA(Leu) + 21 tRNA(Lys) + 2 tRNA(Met) + 13 tRNA(Phe) + 9 tRNA(Pro) + 11 tRNA(Ser) + 5 tRNA(Thr) + tRNA(Trp) + 9 tRNA(Val) + 8 tRNA(Asp) + 15 tRNA (Glu) + PAS_chr2-2_0382_peptide  (cytoplasm)

15727. r_PAS_chr2-2_0387_peptide_translation
   6566 H2O + 3283 ATP + 3283 GTP + 47 L-Tyrosyl-tRNA(Tyr) + 112 L-Alanyl-tRNA(Ala) + 91 L-Arginyl-tRNA(Arg) + 100 L-Asparaginyl-tRNA(Asn) + 25 L-Cysteinyl-tRNA(Cys) + 74 L-Glutaminyl-tRNA(Gln) + 102 Glycyl-tRNA(Gly) + 29 L-Histidyl-tRNA(His) + 103 L-Isoleucyl-tRNA(Ile) + 140 L-Leucyl-tRNA(Leu) + 105 L-Lysine-tRNA (Lys) + 50 L-Methionyl-tRNA (Met) + 68 L-Phenylalanyl-tRNA(Phe) + 69 L-Prolyl-tRNA(Pro) + 115 L-Seryl-tRNA(Ser) + 87 L-Threonyl-tRNA(Thr) + 6 L-Tryptophanyl-tRNA(Trp) + 104 L-Valyl-tRNA(Val) + 99 L-Aspartyl-tRNA(Asp) + 115 L-Glutamyl-tRNA(Glu) => 6566 H+ + 6566 Phosphate + 3283 ADP + 3283 GDP + 47 tRNA(Tyr) + 112 tRNA(Ala) + 91 tRNA(Arg) + 100 tRNA(Asn) + 25 tRNA(Cys) + 74 tRNA(Gln) + 102 tRNA(Gly) + 29 tRNA(His) + 103 tRNA(Ile) + 140 tRNA(Leu) + 105 tRNA(Lys) + 50 tRNA(Met) + 68 tRNA(Phe) + 69 tRNA(Pro) + 115 tRNA(Ser) + 87 tRNA(Thr) + 6 tRNA(Trp) + 104 tRNA(Val) + 99 tRNA(Asp) + 115 tRNA (Glu) + PAS_chr2-2_0387_peptide  (cytoplasm)

15728. r_PAS_chr2-2_0391_peptide_translation
   1934 H2O + 967 ATP + 967 GTP + 20 L-Tyrosyl-tRNA(Tyr) + 42 L-Alanyl-tRNA(Ala) + 19 L-Arginyl-tRNA(Arg) + 24 L-Asparaginyl-tRNA(Asn) + 15 L-Cysteinyl-tRNA(Cys) + 13 L-Glutaminyl-tRNA(Gln) + 44 Glycyl-tRNA(Gly) + 5 L-Histidyl-tRNA(His) + 35 L-Isoleucyl-tRNA(Ile) + 39 L-Leucyl-tRNA(Leu) + 10 L-Lysine-tRNA (Lys) + 16 L-Methionyl-tRNA (Met) + 34 L-Phenylalanyl-tRNA(Phe) + 13 L-Prolyl-tRNA(Pro) + 32 L-Seryl-tRNA(Ser) + 22 L-Threonyl-tRNA(Thr) + 17 L-Tryptophanyl-tRNA(Trp) + 42 L-Valyl-tRNA(Val) + 18 L-Aspartyl-tRNA(Asp) + 23 L-Glutamyl-tRNA(Glu) => 1934 H+ + 1934 Phosphate + 967 ADP + 967 GDP + 20 tRNA(Tyr) + 42 tRNA(Ala) + 19 tRNA(Arg) + 24 tRNA(Asn) + 15 tRNA(Cys) + 13 tRNA(Gln) + 44 tRNA(Gly) + 5 tRNA(His) + 35 tRNA(Ile) + 39 tRNA(Leu) + 10 tRNA(Lys) + 16 tRNA(Met) + 34 tRNA(Phe) + 13 tRNA(Pro) + 32 tRNA(Ser) + 22 tRNA(Thr) + 17 tRNA(Trp) + 42 tRNA(Val) + 18 tRNA(Asp) + 23 tRNA (Glu) + PAS_chr2-2_0391_peptide  (cytoplasm)

15729. r_PAS_chr2-2_0401_peptide_translation
   1474 H2O + 737 ATP + 737 GTP + 12 L-Tyrosyl-tRNA(Tyr) + 17 L-Alanyl-tRNA(Ala) + 28 L-Arginyl-tRNA(Arg) + 29 L-Asparaginyl-tRNA(Asn) + 3 L-Cysteinyl-tRNA(Cys) + 9 L-Glutaminyl-tRNA(Gln) + 15 Glycyl-tRNA(Gly) + 7 L-Histidyl-tRNA(His) + 17 L-Isoleucyl-tRNA(Ile) + 26 L-Leucyl-tRNA(Leu) + 35 L-Lysine-tRNA (Lys) + 7 L-Methionyl-tRNA (Met) + 15 L-Phenylalanyl-tRNA(Phe) + 15 L-Prolyl-tRNA(Pro) + 36 L-Seryl-tRNA(Ser) + 18 L-Threonyl-tRNA(Thr) + 4 L-Tryptophanyl-tRNA(Trp) + 22 L-Valyl-tRNA(Val) + 30 L-Aspartyl-tRNA(Asp) + 23 L-Glutamyl-tRNA(Glu) => 1474 H+ + 1474 Phosphate + 737 ADP + 737 GDP + 12 tRNA(Tyr) + 17 tRNA(Ala) + 28 tRNA(Arg) + 29 tRNA(Asn) + 3 tRNA(Cys) + 9 tRNA(Gln) + 15 tRNA(Gly) + 7 tRNA(His) + 17 tRNA(Ile) + 26 tRNA(Leu) + 35 tRNA(Lys) + 7 tRNA(Met) + 15 tRNA(Phe) + 15 tRNA(Pro) + 36 tRNA(Ser) + 18 tRNA(Thr) + 4 tRNA(Trp) + 22 tRNA(Val) + 30 tRNA(Asp) + 23 tRNA (Glu) + PAS_chr2-2_0401_peptide  (cytoplasm)

15730. r_PAS_chr2-2_0402_peptide_translation
   2258 H2O + 1129 ATP + 1129 GTP + 11 L-Tyrosyl-tRNA(Tyr) + 51 L-Alanyl-tRNA(Ala) + 34 L-Arginyl-tRNA(Arg) + 16 L-Asparaginyl-tRNA(Asn) + 10 L-Cysteinyl-tRNA(Cys) + 25 L-Glutaminyl-tRNA(Gln) + 34 Glycyl-tRNA(Gly) + 11 L-Histidyl-tRNA(His) + 45 L-Isoleucyl-tRNA(Ile) + 53 L-Leucyl-tRNA(Leu) + 31 L-Lysine-tRNA (Lys) + 17 L-Methionyl-tRNA (Met) + 11 L-Phenylalanyl-tRNA(Phe) + 21 L-Prolyl-tRNA(Pro) + 38 L-Seryl-tRNA(Ser) + 28 L-Threonyl-tRNA(Thr) + 5 L-Tryptophanyl-tRNA(Trp) + 49 L-Valyl-tRNA(Val) + 34 L-Aspartyl-tRNA(Asp) + 40 L-Glutamyl-tRNA(Glu) => 2258 H+ + 2258 Phosphate + 1129 ADP + 1129 GDP + 11 tRNA(Tyr) + 51 tRNA(Ala) + 34 tRNA(Arg) + 16 tRNA(Asn) + 10 tRNA(Cys) + 25 tRNA(Gln) + 34 tRNA(Gly) + 11 tRNA(His) + 45 tRNA(Ile) + 53 tRNA(Leu) + 31 tRNA(Lys) + 17 tRNA(Met) + 11 tRNA(Phe) + 21 tRNA(Pro) + 38 tRNA(Ser) + 28 tRNA(Thr) + 5 tRNA(Trp) + 49 tRNA(Val) + 34 tRNA(Asp) + 40 tRNA (Glu) + PAS_chr2-2_0402_peptide  (cytoplasm)

15731. r_PAS_chr2-2_0407_peptide_translation
   1654 H2O + 827 ATP + 827 GTP + 10 L-Tyrosyl-tRNA(Tyr) + 42 L-Alanyl-tRNA(Ala) + 17 L-Arginyl-tRNA(Arg) + 14 L-Asparaginyl-tRNA(Asn) + 5 L-Cysteinyl-tRNA(Cys) + 17 L-Glutaminyl-tRNA(Gln) + 37 Glycyl-tRNA(Gly) + 6 L-Histidyl-tRNA(His) + 28 L-Isoleucyl-tRNA(Ile) + 40 L-Leucyl-tRNA(Leu) + 27 L-Lysine-tRNA (Lys) + 8 L-Methionyl-tRNA (Met) + 15 L-Phenylalanyl-tRNA(Phe) + 15 L-Prolyl-tRNA(Pro) + 28 L-Seryl-tRNA(Ser) + 14 L-Threonyl-tRNA(Thr) + 2 L-Tryptophanyl-tRNA(Trp) + 32 L-Valyl-tRNA(Val) + 29 L-Aspartyl-tRNA(Asp) + 27 L-Glutamyl-tRNA(Glu) => 1654 H+ + 1654 Phosphate + 827 ADP + 827 GDP + 10 tRNA(Tyr) + 42 tRNA(Ala) + 17 tRNA(Arg) + 14 tRNA(Asn) + 5 tRNA(Cys) + 17 tRNA(Gln) + 37 tRNA(Gly) + 6 tRNA(His) + 28 tRNA(Ile) + 40 tRNA(Leu) + 27 tRNA(Lys) + 8 tRNA(Met) + 15 tRNA(Phe) + 15 tRNA(Pro) + 28 tRNA(Ser) + 14 tRNA(Thr) + 2 tRNA(Trp) + 32 tRNA(Val) + 29 tRNA(Asp) + 27 tRNA (Glu) + PAS_chr2-2_0407_peptide  (cytoplasm)

15732. r_PAS_chr2-2_0408_peptide_translation
   1306 H2O + 653 ATP + 653 GTP + 13 L-Tyrosyl-tRNA(Tyr) + 25 L-Alanyl-tRNA(Ala) + 10 L-Arginyl-tRNA(Arg) + 15 L-Asparaginyl-tRNA(Asn) + 13 L-Cysteinyl-tRNA(Cys) + 11 L-Glutaminyl-tRNA(Gln) + 25 Glycyl-tRNA(Gly) + 11 L-Histidyl-tRNA(His) + 20 L-Isoleucyl-tRNA(Ile) + 34 L-Leucyl-tRNA(Leu) + 15 L-Lysine-tRNA (Lys) + 5 L-Methionyl-tRNA (Met) + 11 L-Phenylalanyl-tRNA(Phe) + 14 L-Prolyl-tRNA(Pro) + 24 L-Seryl-tRNA(Ser) + 19 L-Threonyl-tRNA(Thr) + L-Tryptophanyl-tRNA(Trp) + 26 L-Valyl-tRNA(Val) + 17 L-Aspartyl-tRNA(Asp) + 17 L-Glutamyl-tRNA(Glu) => 1306 H+ + 1306 Phosphate + 653 ADP + 653 GDP + 13 tRNA(Tyr) + 25 tRNA(Ala) + 10 tRNA(Arg) + 15 tRNA(Asn) + 13 tRNA(Cys) + 11 tRNA(Gln) + 25 tRNA(Gly) + 11 tRNA(His) + 20 tRNA(Ile) + 34 tRNA(Leu) + 15 tRNA(Lys) + 5 tRNA(Met) + 11 tRNA(Phe) + 14 tRNA(Pro) + 24 tRNA(Ser) + 19 tRNA(Thr) + tRNA(Trp) + 26 tRNA(Val) + 17 tRNA(Asp) + 17 tRNA (Glu) + PAS_chr2-2_0408_peptide  (cytoplasm)

15733. r_PAS_chr2-2_0420_peptide_translation
   2822 H2O + 1411 ATP + 1411 GTP + 29 L-Tyrosyl-tRNA(Tyr) + 35 L-Alanyl-tRNA(Ala) + 46 L-Arginyl-tRNA(Arg) + 32 L-Asparaginyl-tRNA(Asn) + 5 L-Cysteinyl-tRNA(Cys) + 26 L-Glutaminyl-tRNA(Gln) + 37 Glycyl-tRNA(Gly) + 12 L-Histidyl-tRNA(His) + 44 L-Isoleucyl-tRNA(Ile) + 65 L-Leucyl-tRNA(Leu) + 56 L-Lysine-tRNA (Lys) + 12 L-Methionyl-tRNA (Met) + 37 L-Phenylalanyl-tRNA(Phe) + 27 L-Prolyl-tRNA(Pro) + 52 L-Seryl-tRNA(Ser) + 31 L-Threonyl-tRNA(Thr) + 11 L-Tryptophanyl-tRNA(Trp) + 49 L-Valyl-tRNA(Val) + 52 L-Aspartyl-tRNA(Asp) + 47 L-Glutamyl-tRNA(Glu) => 2822 H+ + 2822 Phosphate + 1411 ADP + 1411 GDP + 29 tRNA(Tyr) + 35 tRNA(Ala) + 46 tRNA(Arg) + 32 tRNA(Asn) + 5 tRNA(Cys) + 26 tRNA(Gln) + 37 tRNA(Gly) + 12 tRNA(His) + 44 tRNA(Ile) + 65 tRNA(Leu) + 56 tRNA(Lys) + 12 tRNA(Met) + 37 tRNA(Phe) + 27 tRNA(Pro) + 52 tRNA(Ser) + 31 tRNA(Thr) + 11 tRNA(Trp) + 49 tRNA(Val) + 52 tRNA(Asp) + 47 tRNA (Glu) + PAS_chr2-2_0420_peptide  (cytoplasm)

15734. r_PAS_chr2-2_0423_peptide_translation
   5362 H2O + 2681 ATP + 2681 GTP + 41 L-Tyrosyl-tRNA(Tyr) + 73 L-Alanyl-tRNA(Ala) + 69 L-Arginyl-tRNA(Arg) + 63 L-Asparaginyl-tRNA(Asn) + 20 L-Cysteinyl-tRNA(Cys) + 40 L-Glutaminyl-tRNA(Gln) + 122 Glycyl-tRNA(Gly) + 27 L-Histidyl-tRNA(His) + 97 L-Isoleucyl-tRNA(Ile) + 129 L-Leucyl-tRNA(Leu) + 76 L-Lysine-tRNA (Lys) + 25 L-Methionyl-tRNA (Met) + 52 L-Phenylalanyl-tRNA(Phe) + 62 L-Prolyl-tRNA(Pro) + 105 L-Seryl-tRNA(Ser) + 79 L-Threonyl-tRNA(Thr) + 3 L-Tryptophanyl-tRNA(Trp) + 99 L-Valyl-tRNA(Val) + 79 L-Aspartyl-tRNA(Asp) + 79 L-Glutamyl-tRNA(Glu) => 5362 H+ + 5362 Phosphate + 2681 ADP + 2681 GDP + 41 tRNA(Tyr) + 73 tRNA(Ala) + 69 tRNA(Arg) + 63 tRNA(Asn) + 20 tRNA(Cys) + 40 tRNA(Gln) + 122 tRNA(Gly) + 27 tRNA(His) + 97 tRNA(Ile) + 129 tRNA(Leu) + 76 tRNA(Lys) + 25 tRNA(Met) + 52 tRNA(Phe) + 62 tRNA(Pro) + 105 tRNA(Ser) + 79 tRNA(Thr) + 3 tRNA(Trp) + 99 tRNA(Val) + 79 tRNA(Asp) + 79 tRNA (Glu) + PAS_chr2-2_0423_peptide  (cytoplasm)

15735. r_PAS_chr2-2_0431_peptide_translation
   2522 H2O + 1261 ATP + 1261 GTP + 16 L-Tyrosyl-tRNA(Tyr) + 47 L-Alanyl-tRNA(Ala) + 40 L-Arginyl-tRNA(Arg) + 26 L-Asparaginyl-tRNA(Asn) + 8 L-Cysteinyl-tRNA(Cys) + 28 L-Glutaminyl-tRNA(Gln) + 34 Glycyl-tRNA(Gly) + 23 L-Histidyl-tRNA(His) + 31 L-Isoleucyl-tRNA(Ile) + 77 L-Leucyl-tRNA(Leu) + 35 L-Lysine-tRNA (Lys) + 12 L-Methionyl-tRNA (Met) + 19 L-Phenylalanyl-tRNA(Phe) + 21 L-Prolyl-tRNA(Pro) + 50 L-Seryl-tRNA(Ser) + 39 L-Threonyl-tRNA(Thr) + 4 L-Tryptophanyl-tRNA(Trp) + 48 L-Valyl-tRNA(Val) + 35 L-Aspartyl-tRNA(Asp) + 37 L-Glutamyl-tRNA(Glu) => 2522 H+ + 2522 Phosphate + 1261 ADP + 1261 GDP + 16 tRNA(Tyr) + 47 tRNA(Ala) + 40 tRNA(Arg) + 26 tRNA(Asn) + 8 tRNA(Cys) + 28 tRNA(Gln) + 34 tRNA(Gly) + 23 tRNA(His) + 31 tRNA(Ile) + 77 tRNA(Leu) + 35 tRNA(Lys) + 12 tRNA(Met) + 19 tRNA(Phe) + 21 tRNA(Pro) + 50 tRNA(Ser) + 39 tRNA(Thr) + 4 tRNA(Trp) + 48 tRNA(Val) + 35 tRNA(Asp) + 37 tRNA (Glu) + PAS_chr2-2_0431_peptide  (cytoplasm)

15736. r_PAS_chr2-2_0434_peptide_translation
   626 H2O + 313 ATP + 313 GTP + 5 L-Tyrosyl-tRNA(Tyr) + 9 L-Alanyl-tRNA(Ala) + 11 L-Arginyl-tRNA(Arg) + 9 L-Asparaginyl-tRNA(Asn) + L-Cysteinyl-tRNA(Cys) + 7 L-Glutaminyl-tRNA(Gln) + 9 Glycyl-tRNA(Gly) + 2 L-Histidyl-tRNA(His) + 12 L-Isoleucyl-tRNA(Ile) + 11 L-Leucyl-tRNA(Leu) + 7 L-Lysine-tRNA (Lys) + 4 L-Methionyl-tRNA (Met) + 5 L-Phenylalanyl-tRNA(Phe) + 6 L-Prolyl-tRNA(Pro) + 7 L-Seryl-tRNA(Ser) + 10 L-Threonyl-tRNA(Thr) + L-Tryptophanyl-tRNA(Trp) + 7 L-Valyl-tRNA(Val) + 14 L-Aspartyl-tRNA(Asp) + 19 L-Glutamyl-tRNA(Glu) => 626 H+ + 626 Phosphate + 313 ADP + 313 GDP + 5 tRNA(Tyr) + 9 tRNA(Ala) + 11 tRNA(Arg) + 9 tRNA(Asn) + tRNA(Cys) + 7 tRNA(Gln) + 9 tRNA(Gly) + 2 tRNA(His) + 12 tRNA(Ile) + 11 tRNA(Leu) + 7 tRNA(Lys) + 4 tRNA(Met) + 5 tRNA(Phe) + 6 tRNA(Pro) + 7 tRNA(Ser) + 10 tRNA(Thr) + tRNA(Trp) + 7 tRNA(Val) + 14 tRNA(Asp) + 19 tRNA (Glu) + PAS_chr2-2_0434_peptide  (cytoplasm)

15737. r_PAS_chr2-2_0437_peptide_translation
   6106 H2O + 3053 ATP + 3053 GTP + 68 L-Tyrosyl-tRNA(Tyr) + 85 L-Alanyl-tRNA(Ala) + 85 L-Arginyl-tRNA(Arg) + 84 L-Asparaginyl-tRNA(Asn) + 26 L-Cysteinyl-tRNA(Cys) + 50 L-Glutaminyl-tRNA(Gln) + 90 Glycyl-tRNA(Gly) + 43 L-Histidyl-tRNA(His) + 94 L-Isoleucyl-tRNA(Ile) + 150 L-Leucyl-tRNA(Leu) + 70 L-Lysine-tRNA (Lys) + 26 L-Methionyl-tRNA (Met) + 73 L-Phenylalanyl-tRNA(Phe) + 74 L-Prolyl-tRNA(Pro) + 126 L-Seryl-tRNA(Ser) + 77 L-Threonyl-tRNA(Thr) + 27 L-Tryptophanyl-tRNA(Trp) + 84 L-Valyl-tRNA(Val) + 87 L-Aspartyl-tRNA(Asp) + 107 L-Glutamyl-tRNA(Glu) => 6106 H+ + 6106 Phosphate + 3053 ADP + 3053 GDP + 68 tRNA(Tyr) + 85 tRNA(Ala) + 85 tRNA(Arg) + 84 tRNA(Asn) + 26 tRNA(Cys) + 50 tRNA(Gln) + 90 tRNA(Gly) + 43 tRNA(His) + 94 tRNA(Ile) + 150 tRNA(Leu) + 70 tRNA(Lys) + 26 tRNA(Met) + 73 tRNA(Phe) + 74 tRNA(Pro) + 126 tRNA(Ser) + 77 tRNA(Thr) + 27 tRNA(Trp) + 84 tRNA(Val) + 87 tRNA(Asp) + 107 tRNA (Glu) + PAS_chr2-2_0437_peptide  (cytoplasm)

15738. r_PAS_chr2-2_0446_peptide_translation
   946 H2O + 473 ATP + 473 GTP + 13 L-Tyrosyl-tRNA(Tyr) + 10 L-Alanyl-tRNA(Ala) + 5 L-Arginyl-tRNA(Arg) + 12 L-Asparaginyl-tRNA(Asn) + 2 L-Cysteinyl-tRNA(Cys) + 7 L-Glutaminyl-tRNA(Gln) + 9 Glycyl-tRNA(Gly) + 4 L-Histidyl-tRNA(His) + 19 L-Isoleucyl-tRNA(Ile) + 22 L-Leucyl-tRNA(Leu) + 22 L-Lysine-tRNA (Lys) + 2 L-Methionyl-tRNA (Met) + 12 L-Phenylalanyl-tRNA(Phe) + 8 L-Prolyl-tRNA(Pro) + 19 L-Seryl-tRNA(Ser) + 12 L-Threonyl-tRNA(Thr) + 2 L-Tryptophanyl-tRNA(Trp) + 21 L-Valyl-tRNA(Val) + 19 L-Aspartyl-tRNA(Asp) + 16 L-Glutamyl-tRNA(Glu) => 946 H+ + 946 Phosphate + 473 ADP + 473 GDP + 13 tRNA(Tyr) + 10 tRNA(Ala) + 5 tRNA(Arg) + 12 tRNA(Asn) + 2 tRNA(Cys) + 7 tRNA(Gln) + 9 tRNA(Gly) + 4 tRNA(His) + 19 tRNA(Ile) + 22 tRNA(Leu) + 22 tRNA(Lys) + 2 tRNA(Met) + 12 tRNA(Phe) + 8 tRNA(Pro) + 19 tRNA(Ser) + 12 tRNA(Thr) + 2 tRNA(Trp) + 21 tRNA(Val) + 19 tRNA(Asp) + 16 tRNA (Glu) + PAS_chr2-2_0446_peptide  (cytoplasm)

15739. r_PAS_chr2-2_0462_peptide_translation
   1898 H2O + 949 ATP + 949 GTP + 17 L-Tyrosyl-tRNA(Tyr) + 33 L-Alanyl-tRNA(Ala) + 26 L-Arginyl-tRNA(Arg) + 15 L-Asparaginyl-tRNA(Asn) + 12 L-Cysteinyl-tRNA(Cys) + 15 L-Glutaminyl-tRNA(Gln) + 53 Glycyl-tRNA(Gly) + 12 L-Histidyl-tRNA(His) + 29 L-Isoleucyl-tRNA(Ile) + 36 L-Leucyl-tRNA(Leu) + 35 L-Lysine-tRNA (Lys) + 11 L-Methionyl-tRNA (Met) + 18 L-Phenylalanyl-tRNA(Phe) + 23 L-Prolyl-tRNA(Pro) + 27 L-Seryl-tRNA(Ser) + 21 L-Threonyl-tRNA(Thr) + 6 L-Tryptophanyl-tRNA(Trp) + 30 L-Valyl-tRNA(Val) + 20 L-Aspartyl-tRNA(Asp) + 35 L-Glutamyl-tRNA(Glu) => 1898 H+ + 1898 Phosphate + 949 ADP + 949 GDP + 17 tRNA(Tyr) + 33 tRNA(Ala) + 26 tRNA(Arg) + 15 tRNA(Asn) + 12 tRNA(Cys) + 15 tRNA(Gln) + 53 tRNA(Gly) + 12 tRNA(His) + 29 tRNA(Ile) + 36 tRNA(Leu) + 35 tRNA(Lys) + 11 tRNA(Met) + 18 tRNA(Phe) + 23 tRNA(Pro) + 27 tRNA(Ser) + 21 tRNA(Thr) + 6 tRNA(Trp) + 30 tRNA(Val) + 20 tRNA(Asp) + 35 tRNA (Glu) + PAS_chr2-2_0462_peptide  (cytoplasm)